Nitrogen cycle - Streptomyces sp. 71268
KEGG pathway strz01310
Organism: Streptomyces sp. 71268 (Prokaryotes > Bacteria > Actinomycetota > Streptomyces)
Projected from a reference pathway through KEGG orthologs, so not all of it need apply to this organism.
Only part of this genome's gene assignments is listed here.
Class: Pathway map

Reactions
Nitrate => Nitrite. Nitrite + Acceptor + H2O <=> Nitrate + Reduced acceptor (R00798, EC 1.7.99.-). Catalysed by nitrate reductase / nitrite oxidoreductase, beta subunit: narH (OYE22_23085).
Nitrate => Nitrite. Nitrate + Hydroquinone <=> Nitrite + Quinone + H2O (R09497, EC 1.7.5.1). Catalysed by nitrate reductase / nitrite oxidoreductase, beta subunit: narH.
